AGORA2 Staphylococcus aureus M0944: Alanine and aspartate metabolism
Organism: Staphylococcus aureus M0944
8 reactions and 8 genes.

1. L-alanine dehydrogenase (ALAD_L), EC 1.4.1.1
   L-alanine + H2O + NAD+ => H+ + NADH + Ammonium + Pyruvate  (cytosol)
   Genes: 1158703.3.1228.peg or 1158703.3.1563.peg

2. Alanine Racemase (ALAR), EC 5.1.1.1
   L-alanine <=> D-alanine  (cytosol)
   Genes: 1158703.3.1969.peg

3. D-alanine--D-alanine ligase (EC 6.3.2.4) (ALAALA)
   2 D-alanine + ATP => ADP + D-Alanyl-D-alanine + H+ + phosphate  (cytosol)

4. Argininosuccinate Lyase (ARGSL), EC 4.3.2.1
   N(omega)-(L-Arginino)succinate <=> L-arginine + Fumarate  (cytosol)
   Genes: 1158703.3.1825_25.peg or 1158703.3.748_26.peg

5. Argininosuccinate Synthase (ARGSS), EC 6.3.4.5
   L-aspartate + ATP + L-citrulline => AMP + N(omega)-(L-Arginino)succinate + H+ + Diphosphate  (cytosol)
   Genes: 1158703.3.749_23.peg

6. Asparagine Synthase (Glutamine-Hydrolysing) (ASNS1), EC 6.3.5.4
   L-aspartate + ATP + L-glutamine + H2O => AMP + L-asparagine + L-glutamate + H+ + Diphosphate  (cytosol)

7. L-Asparagine Amidohydrolase / Cyanoamino Acid Metabolism / Nitrogen Metabolism Ec:3.5.1.1 Ec:3.5.1.38 (r0127)
   L-asparagine + H2O => L-aspartate + Ammonium  (cytosol)
   Genes: 1158703.3.1267_15.peg

8. Aspartate Transaminase (ASPTA), EC 2.6.1.1
   2-Oxoglutarate + L-aspartate <=> L-glutamate + Oxaloacetate  (cytosol)
   Genes: 1158703.3.1854.peg

Genes: 1158703.3.1228.peg, 1158703.3.1563.peg, 1158703.3.1969.peg, 1158703.3.1825_25.peg, 1158703.3.748_26.peg, 1158703.3.749_23.peg, 1158703.3.1854.peg, 1158703.3.1267_15.peg